Folate Metabolism in Homo sapiens
Subsystem of Recon3_3 (opencobra/COBRA.papers), a genome-scale metabolic model of Homo sapiens. It holds 56 reactions and 23 genes.
The model file names no subsystems; reactions are grouped by the subsystem or pathway that their identifiers have in BiGG, VMH, KEGG or MetaCyc, so a group may be only a fragment of its pathway.

1. Folylpolyglutamate Synthetase, Mitochondrial, EC 6.3.2.17
   4 L-Glutamate + ATP + 5,6,7,8-Tetrahydrofolate => 3 H2O + H+ + Pentaglutamyl Folate (Thf) + ADP + Orthophosphate  (mitochondrion)
   Genes: FPGS
   Evidence: PMID 10777604

2. Folylpolyglutamate Synthetase, Mitochondrial, EC 6.3.2.17
   L-Glutamate + Pentaglutamyl Folate (Thf) + ATP => H+ + Hexaglutamyl Folate (Thf) + ADP + Orthophosphate  (mitochondrion)
   Genes: FPGS
   Evidence: PMID 10777604

3. Folylpolyglutamate Synthetase, Mitochondrial, EC 6.3.2.17
   L-Glutamate + Hexaglutamyl Folate (Thf) + ATP => H+ + Heptaglutamyl Folate (Thf) + ADP + Orthophosphate  (mitochondrion)
   Genes: FPGS
   Evidence: PMID 10777604

4. Gamma-Glutamyl Hydrolase (10Fthf7Glu), Extracellular, EC 2.4.1.150
   H2O + 10-Formyltetrahydrofolate-[Glu](7) => L-Glutamate + 10-Formyltetrahydrofolate-[Glu](6)  (extracellular space)
   Genes: GGH
   Evidence: PMID 11375437, 2867095, 9614206
   Note: REMOVES EITHER ONE OR TWO GLUTAMYL RESIDUES WITH A REACTION (WILL ONLY REPRESENT 1) IT

5. Gamma-Glutamyl Hydrolase (10Fthf6Glu), Extracellular
   H2O + 10-Formyltetrahydrofolate-[Glu](6) => L-Glutamate + 10-Formyltetrahydrofolate-[Glu](5)  (extracellular space)
   Genes: GGH
   Evidence: PMID 11375437, 2867095, 9614206
   Note: REMOVES EITHER ONE OR TWO GLUTAMYL RESIDUES WITH A REACTION (WILL ONLY REPRESENT 1) IT

6. Gamma-Glutamyl Hydrolase (10Fthf5Glu), Extracellular
   4 H2O + 10-Formyltetrahydrofolate-[Glu](5) => 4 L-Glutamate + 10-Formyltetrahydrofolate  (extracellular space)
   Genes: GGH
   Evidence: PMID 11375437, 2867095, 9614206
   Note: REMOVES EITHER ONE OR TWO GLUTAMYL RESIDUES WITH A REACTION (WILL ONLY REPRESENT 1) - last step from 5-glutamyl to monoglutamyl is in one step IT

7. Gamma-Glutamyl Hydrolase (10Fthf7Glu), Lysosomal
   10-Formyltetrahydrofolate-[Glu](7) + H2O => 10-Formyltetrahydrofolate-[Glu](6) + L-Glutamate  (lysosome)
   Genes: GGH
   Evidence: PMID 11375437, 2867095, 9614206
   Note: REMOVES EITHER ONE OR TWO GLUTAMYL RESIDUES WITH A REACTION (WILL ONLY REPRESENT 1) IT

8. Gamma-Glutamyl Hydrolase (10Fthf6Glu), Lysosomal
   10-Formyltetrahydrofolate-[Glu](6) + H2O => 10-Formyltetrahydrofolate-[Glu](5) + L-Glutamate  (lysosome)
   Genes: GGH
   Evidence: PMID 11375437, 2867095, 9614206
   Note: REMOVES EITHER ONE OR TWO GLUTAMYL RESIDUES WITH A REACTION (WILL ONLY REPRESENT 1) IT

9. Gamma-Glutamyl Hydrolase (10Fthf5Glu), Lysosomal
   10-Formyltetrahydrofolate-[Glu](5) + 4 H2O => 10-Formyltetrahydrofolate + 4 L-Glutamate  (lysosome)
   Genes: GGH
   Evidence: PMID 11375437, 2867095, 9614206
   Note: REMOVES EITHER ONE OR TWO GLUTAMYL RESIDUES WITH A REACTION (WILL ONLY REPRESENT 1) - last step from 5-glutamyl to monoglutamyl is in one step IT

10. Gamma-Glutamyl Hydrolase (7Dhf), Extracellular
   H2O + Heptaglutamyl Folate (Dhf) => L-Glutamate + Hexaglutamyl Folate (Dhf)  (extracellular space)
   Genes: GGH
   Evidence: PMID 11375437, 2867095, 9614206
   Note: REMOVES EITHER ONE OR TWO GLUTAMYL RESIDUES WITH A REACTION (WILL ONLY REPRESENT 1) IT

11. Gamma-Glutamyl Hydrolase (6Dhf), Extracellular
   H2O + Hexaglutamyl Folate (Dhf) => L-Glutamate + Pentaglutamyl Folate (Dhf)  (extracellular space)
   Genes: GGH
   Evidence: PMID 11375437, 2867095, 9614206
   Note: REMOVES EITHER ONE OR TWO GLUTAMYL RESIDUES WITH A REACTION (WILL ONLY REPRESENT 1) IT

12. Gamma-Glutamyl Hydrolase (5Dhf), Extracellular
   4 H2O + Pentaglutamyl Folate (Dhf) => 4 L-Glutamate + 7,8-Dihydrofolate  (extracellular space)
   Genes: GGH
   Evidence: PMID 11375437, 2867095, 9614206
   Note: REMOVES EITHER ONE OR TWO GLUTAMYL RESIDUES WITH A REACTION (WILL ONLY REPRESENT 1) - last step from 5-glutamyl to monoglutamyl is in one step IT

13. Gamma-Glutamyl Hydrolase (7Dhf), Lysosomal
   H2O + Heptaglutamyl Folate (Dhf) => Hexaglutamyl Folate (Dhf) + L-Glutamate  (lysosome)
   Genes: GGH
   Evidence: PMID 11375437, 2867095, 9614206
   Note: REMOVES EITHER ONE OR TWO GLUTAMYL RESIDUES WITH A REACTION (WILL ONLY REPRESENT 1) IT

14. Gamma-Glutamyl Hydrolase (6Dhf), Lysosomal, EC 2.6.1.16
   H2O + Hexaglutamyl Folate (Dhf) => Pentaglutamyl Folate (Dhf) + L-Glutamate  (lysosome)
   Genes: GGH
   Evidence: PMID 11375437, 2867095, 9614206
   Note: REMOVES EITHER ONE OR TWO GLUTAMYL RESIDUES WITH A REACTION (WILL ONLY REPRESENT 1) IT

15. Gamma-Glutamyl Hydrolase (5Dhf), Lysosomal
   4 H2O + Pentaglutamyl Folate (Dhf) => 7,8-Dihydrofolate + 4 L-Glutamate  (lysosome)
   Genes: GGH
   Evidence: PMID 11375437, 2867095, 9614206
   Note: REMOVES EITHER ONE OR TWO GLUTAMYL RESIDUES WITH A REACTION (WILL ONLY REPRESENT 1) - last step from 5-glutamyl to monoglutamyl is in one step IT

16. Gamma-Glutamyl Hydrolase (7Thf), Extracellular
   H2O + Heptaglutamyl Folate (Thf) => L-Glutamate + Hexaglutamyl Folate (Thf)  (extracellular space)
   Genes: GGH
   Evidence: PMID 11375437, 2867095, 9614206
   Note: REMOVES EITHER ONE OR TWO GLUTAMYL RESIDUES WITH A REACTION (WILL ONLY REPRESENT 1) IT

17. Gamma-Glutamyl Hydrolase (6Thf), Extracellular, EC 1.1.1.271
   H2O + Hexaglutamyl Folate (Thf) => L-Glutamate + Pentaglutamyl Folate (Thf)  (extracellular space)
   Genes: GGH
   Evidence: PMID 11375437, 2867095, 9614206
   Note: REMOVES EITHER ONE OR TWO GLUTAMYL RESIDUES WITH A REACTION (WILL ONLY REPRESENT 1) IT

18. Gamma-Glutamyl Hydrolase (5Thf), Extracellular
   4 H2O + Pentaglutamyl Folate (Thf) => 4 L-Glutamate + 5,6,7,8-Tetrahydrofolate  (extracellular space)
   Genes: GGH
   Evidence: PMID 11375437, 2867095, 9614206
   Note: REMOVES EITHER ONE OR TWO GLUTAMYL RESIDUES WITH A REACTION (WILL ONLY REPRESENT 1) - last step from 5-glutamyl to monoglutamyl is in one step IT

19. Gamma-Glutamyl Hydrolase (7Thf), Lysosomal
   H2O + Heptaglutamyl Folate (Thf) => Hexaglutamyl Folate (Thf) + L-Glutamate  (lysosome)
   Genes: GGH
   Evidence: PMID 11375437, 2867095, 9614206
   Note: REMOVES EITHER ONE OR TWO GLUTAMYL RESIDUES WITH A REACTION (WILL ONLY REPRESENT 1) IT

20. Gamma-Glutamyl Hydrolase (6Thf), Lysosomal
   H2O + Hexaglutamyl Folate (Thf) => Pentaglutamyl Folate (Thf) + L-Glutamate  (lysosome)
   Genes: GGH
   Evidence: PMID 11375437, 2867095, 9614206
   Note: REMOVES EITHER ONE OR TWO GLUTAMYL RESIDUES WITH A REACTION (WILL ONLY REPRESENT 1) IT

21. Gamma-Glutamyl Hydrolase (5Thf), Lysosomal
   4 H2O + Pentaglutamyl Folate (Thf) => 4 L-Glutamate + 5,6,7,8-Tetrahydrofolate  (lysosome)
   Genes: GGH
   Evidence: PMID 11375437, 2867095, 9614206
   Note: REMOVES EITHER ONE OR TWO GLUTAMYL RESIDUES WITH A REACTION (WILL ONLY REPRESENT 1) - last step from 5-glutamyl to monoglutamyl is in one step IT

22. Methylenetetrahydrofolate Dehydrogenase (NAD), Mitochondrial, EC 1.5.1.5
   NAD+ + 5,10-Methylenetetrahydrofolate <=> NADH + 5,10-Methenyltetrahydrofolate  (mitochondrion)
   Genes: MTHFD2
   Evidence: PMID 8218174

23. Methenyltetrahydrifikate Cyclohydrolase, Mitochondrial, EC 3.5.4.9
   H2O + 5,10-Methenyltetrahydrofolate <=> 10-Formyltetrahydrofolate + H+  (mitochondrion)
   Genes: MTHFD1L or MTHFD2
   Evidence: PMID 12937168

24. Folylpolyglutamate Synthetase (10Fthf), Mitochondrial, EC 6.3.2.17
   10-Formyltetrahydrofolate + 4 L-Glutamate + ATP => 10-Formyltetrahydrofolate-[Glu](5) + 3 H2O + H+ + ADP + Orthophosphate  (mitochondrion)
   Genes: FPGS
   Evidence: PMID 10777604

25. Folylpolyglutamate Synthetase (10Fthf), Mitochondrial, EC 6.3.2.17
   10-Formyltetrahydrofolate-[Glu](5) + L-Glutamate + ATP => 10-Formyltetrahydrofolate-[Glu](6) + H+ + ADP + Orthophosphate  (mitochondrion)
   Genes: FPGS
   Evidence: PMID 10777604

26. Folylpolyglutamate Synthetase (10Fthf), Mitochondrial, EC 6.3.2.17
   10-Formyltetrahydrofolate-[Glu](6) + L-Glutamate + ATP => 10-Formyltetrahydrofolate-[Glu](7) + H+ + ADP + Orthophosphate  (mitochondrion)
   Genes: FPGS
   Evidence: PMID 10777604

27. Methylenetetrahydrofolate Dehydrogenase (NADP), Mitochondrial, EC 1.5.1.5
   NADP+ + 5,10-Methylenetetrahydrofolate <=> NADPH + 5,10-Methenyltetrahydrofolate  (mitochondrion)
   Genes: MTHFD1L or MTHFD2 or MTHFD1
   Evidence: PMID 12937168, 8218174

28. Dihydrofolate:NADP+ Oxidoreductase, EC 1.5.1.3
   NADPH + Folate => NADP+ + 7,8-Dihydrofolate  (mitochondrion)
   Genes: DHFR
   Evidence: PMID 15153070, 16171773, 1631094, 4396284, 6882460, 962851

29. Folylpolyglutamate Synthetase (Dhf), Mitochondrial, EC 6.3.2.17
   4 L-Glutamate + ATP + 7,8-Dihydrofolate => 3 H2O + H+ + ADP + Orthophosphate + Pentaglutamyl Folate (Dhf)  (mitochondrion)
   Genes: FPGS
   Evidence: PMID 10777604

30. Folylpolyglutamate Synthetase (Dhf), Mitochondrial, EC 6.3.2.17
   L-Glutamate + ATP + Pentaglutamyl Folate (Dhf) => H+ + Hexaglutamyl Folate (Dhf) + ADP + Orthophosphate  (mitochondrion)
   Genes: FPGS
   Evidence: PMID 10777604

31. Folylpolyglutamate Synthetase (Dhf), Mitochondrial, EC 6.3.2.17
   L-Glutamate + Hexaglutamyl Folate (Dhf) + ATP => H+ + Heptaglutamyl Folate (Dhf) + ADP + Orthophosphate  (mitochondrion)
   Genes: FPGS
   Evidence: PMID 10777604

32. 5-Formethyltetrahydrofolate Cyclo-Ligase, EC 6.3.3.2
   ATP + 5-Formyltetrahydrofolate => ADP + Orthophosphate + 5,10-Methenyltetrahydrofolate  (cytosol)
   Genes: MTHFS
   Evidence: PMID 12764149

33. Methenyltetrahydrofolate Cyclohydrolase, EC 3.5.4.9
   H2O + 5,10-Methenyltetrahydrofolate <=> 10-Formyltetrahydrofolate + H+  (cytosol)
   Genes: MTHFD1 or MTHFD2P1 or MTHFD2L
   Evidence: PMID 2786332

34. Formyltetrahydrofolate Dehydrogenase, EC 1.5.1.6
   10-Formyltetrahydrofolate + H2O + NADP+ => H+ + NADPH + CO2 + 5,6,7,8-Tetrahydrofolate  (cytosol)
   Genes: ALDH1L1 or ALDH1L2
   Evidence: PMID 2733692

35. Folylpolyglutamyl Synthetase, EC 6.3.2.17
   6 ATP + 6 L-Glutamate + 5,6,7,8-Tetrahydrofolate => 6 H+ + 6 ADP + 6 Orthophosphate + Heptaglutamyl Folate (Thf)  (cytosol)
   Genes: FPGS
   Evidence: PMID 16859665, 2645826, 2695555, 7027025, 7142207

36. Gamma-Glutamyl Hydrolase, EC 3.4.19.9
   6 H2O + Heptaglutamyl Folate (Thf) => 6 L-Glutamate + 5,6,7,8-Tetrahydrofolate  (cytosol)
   Genes: GGH
   Evidence: PMID 12909365, 16859665

37. Folylpolyglutamate Synthetase, EC 6.3.2.17
   ATP + L-Glutamate + Pentaglutamyl Folate (Thf) => H+ + ADP + Orthophosphate + Hexaglutamyl Folate (Thf)  (cytosol)
   Genes: FPGS
   Evidence: PMID 10777604

38. Folylpolyglutamate Synthetase, EC 6.3.2.17
   ATP + L-Glutamate + Hexaglutamyl Folate (Thf) => H+ + ADP + Orthophosphate + Heptaglutamyl Folate (Thf)  (cytosol)
   Genes: FPGS
   Evidence: PMID 10777604

39. Folylpolyglutamate Synthetase (Dhf), EC 6.3.2.17
   ATP + 4 L-Glutamate + 7,8-Dihydrofolate => 3 H2O + H+ + ADP + Orthophosphate + Pentaglutamyl Folate (Dhf)  (cytosol)
   Genes: FPGS
   Evidence: PMID 10777604

40. Folylpolyglutamate Synthetase (Dhf), EC 6.3.2.17
   ATP + L-Glutamate + Pentaglutamyl Folate (Dhf) => H+ + ADP + Orthophosphate + Hexaglutamyl Folate (Dhf)  (cytosol)
   Genes: FPGS
   Evidence: PMID 10777604

41. Folylpolyglutamate Synthetase (Dhf), EC 6.3.2.17
   ATP + L-Glutamate + Hexaglutamyl Folate (Dhf) => H+ + ADP + Orthophosphate + Heptaglutamyl Folate (Dhf)  (cytosol)
   Genes: FPGS
   Evidence: PMID 10777604

42. Folylpolyglutamate Synthetase (10Fthf), EC 6.3.2.17
   10-Formyltetrahydrofolate-[Glu](5) + ATP + L-Glutamate => 10-Formyltetrahydrofolate-[Glu](6) + H+ + ADP + Orthophosphate  (cytosol)
   Genes: FPGS
   Evidence: PMID 10777604

43. Folylpolyglutamate Synthetase (10Fthf), EC 6.3.2.17
   10-Formyltetrahydrofolate-[Glu](6) + ATP + L-Glutamate => 10-Formyltetrahydrofolate-[Glu](7) + H+ + ADP + Orthophosphate  (cytosol)
   Genes: FPGS
   Evidence: PMID 10777604

44. Folylpolyglutamate Synthetase (10Fthf), EC 6.3.2.17
   10-Formyltetrahydrofolate + ATP + 4 L-Glutamate => 10-Formyltetrahydrofolate-[Glu](5) + 3 H2O + H+ + ADP + Orthophosphate  (cytosol)
   Genes: FPGS
   Evidence: PMID 10777604

45. Folylpolyglutamate Synthetase, EC 6.3.2.17
   ATP + 4 L-Glutamate + 5,6,7,8-Tetrahydrofolate => 3 H2O + H+ + ADP + Orthophosphate + Pentaglutamyl Folate (Thf)  (cytosol)
   Genes: FPGS
   Evidence: PMID 10777604

46. 5-Formyltetrahydrofolate:L-Glutamate N-Formiminotransferase, EC 2.1.2.5
   L-Glutamate + 5-Formyltetrahydrofolate => 5,6,7,8-Tetrahydrofolate + N-Formimidoyl-L-Glutamate  (cytosol)
   Genes: FTCD

47. Formate-Tetrahydrofolate Ligase, EC 6.3.2.17
   ATP + Formate + 5,6,7,8-Tetrahydrofolate => 10-Formyltetrahydrofolate + ADP + Orthophosphate  (cytosol)
   Genes: MTHFD1 or LOC286297

48. Methylenetetrahydrofolate Dehydrogenase (NADP), EC 1.5.1.5
   NADP+ + 5,10-Methylenetetrahydrofolate <=> NADPH + 5,10-Methenyltetrahydrofolate  (cytosol)
   Genes: MTHFD1 or MTHFR
   Evidence: PMID 2786332

49. Formiminotetrahydrofolate Cyclodeaminase (Ec 4.3.1.4), EC 3.2.1.18
   2 H+ + 5-Formiminotetrahydrofolate <=> Ammonium + 5,10-Methenyltetrahydrofolate  (cytosol)
   Genes: FTCD or FTCD
   Evidence: PMID 22041191
   Note: taken from adipocyte model

50. Methylenetetrahydrofolate Dehydrogenase (NAD), EC 1.5.1.5
   NAD+ + 5,10-Methylenetetrahydrofolate <=> NADH + 5,10-Methenyltetrahydrofolate  (cytosol)
   Genes: MTHFD2P1 or MTHFD2L or MTHFD2
   Evidence: PMID 2786332

51. Glycolaldehyde Dehydrogenase, EC 1.2.1.21
   H2O + NAD+ + Glycolaldehyde => 2 H+ + NADH + Glycolate  (cytosol)
   Genes: ALDH3A1 or ALDH9A1 or ALDH1A2 or ALDH3A2 or ALDH3B2 or ALDH1A2 or ALDH3B1 or ALDH1A1 or ALDH1A2 or ALDH7A1 or ALDH1A3
   Evidence: PMID 11434452

52. Folate Reductase, EC 1.5.1.3
   NADPH + Folate => NADP+ + 7,8-Dihydrofolate  (cytosol)
   Genes: DHFR

53. 5, 6, 7, 8-Tetrahydrofolate:NAD+ Oxidoreductase, EC 1.5.1.3
   H+ + NADH + 7,8-Dihydrofolate => NAD+ + 5,6,7,8-Tetrahydrofolate  (cytosol)
   Genes: DHFR
   Evidence: PMID 15153070, 1631094, 6882460

54. Dihydrofolate:NAD+ Oxidoreductase, EC 1.5.1.3
   NAD+ + 7,8-Dihydrofolate <=> NADH + Folate  (cytosol)
   Genes: DHFR
   Evidence: PMID 15153070, 1631094, 6882460

55. 5, 10-Methylenetetrahydrofolatereductase (NADPH), EC 1.5.1.20
   2 H+ + NADPH + 5,10-Methylenetetrahydrofolate => NADP+ + 5-Methyltetrahydrofolate  (cytosol)
   Genes: MTHFR
   Note: absorbed folate undergoes conversion to 5-methyl-THF within the enterocytes.

56. 5-Methyltetrahydrofolate:NAD+ Oxidoreductase / Ec:1.5.1.20
   NAD+ + 5-Methyltetrahydrofolate <=> 2 H+ + NADH + 5,10-Methylenetetrahydrofolate  (cytosol)
   Genes: MTHFR
   Evidence: PMID 1119805, 2383427